m9-EX_glc__D_e:10.0-EX_met__L_e:8.33Context_Model (extrevaro/e-merlin): Nucleotide Salvage Pathway
Organism: Escherichia coli str. K-12 substr. MG1655
43 reactions and 23 genes.
The model file names no subsystems; reactions are grouped by the subsystem or pathway that their identifiers have in BiGG, VMH, KEGG or MetaCyc, so a group may be only a fragment of its pathway.

reaction | equation | compartment | EC | gene rule | PMID
ADK1: Adenylate kinase | AMP C10H12N5O7P + ATP C10H12N5O13P3 <-> 2 ADP C10H12N5O10P2 | cytosol | 2.7.4.3 | adk | -
ADNK1: Adenosine kinase | Adenosine + ATP C10H12N5O13P3 -> ADP C10H12N5O10P2 + AMP C10H12N5O7P + H+ | cytosol | 2.7.1.20, 2.7.1.74 | adk | -
CYTK1: Cytidylate kinase (CMP) | ATP C10H12N5O13P3 + CMP C9H12N3O8P <-> ADP C10H12N5O10P2 + CDP C9H12N3O11P2 | cytosol | 2.7.4.14, 2.7.4.25 | cmk | -
NDPK3: Nucleoside-diphosphate kinase (ATP:CDP) | ATP C10H12N5O13P3 + CDP C9H12N3O11P2 <-> ADP C10H12N5O10P2 + CTP C9H12N3O14P3 | cytosol | 2.7.4.6 | adk or ndk | -
RNDR3: Ribonucleoside-diphosphate reductase (CDP) | CDP C9H12N3O11P2 + Reduced thioredoxin -> DCDP C9H12N3O10P2 + H2O + Oxidized thioredoxin | cytosol | 1.17.4.1 | (nrdA and nrdB and trxC) or (nrdA and nrdB and trxA) | -
CYTK2: Cytidylate kinase (dCMP) | ATP C10H12N5O13P3 + DCMP C9H12N3O7P <-> ADP C10H12N5O10P2 + DCDP C9H12N3O10P2 | cytosol | 2.7.4.13, 2.7.4.14, 2.7.4.25 | cmk | -
NDPK7: Nucleoside-diphosphate kinase (ATP:dCDP) | ATP C10H12N5O13P3 + DCDP C9H12N3O10P2 <-> ADP C10H12N5O10P2 + DCTP C9H12N3O13P3 | cytosol | 2.7.4.6 | adk or ndk | -
DURIK1: Deoxyuridine kinase (ATP:Deoxyuridine) | ATP C10H12N5O13P3 + Deoxyuridine -> ADP C10H12N5O10P2 + DUMP C9H11N2O8P + H+ | cytosol | 2.7.1.145, 2.7.1.21 | tdk | -
TMDS: Thymidylate synthase | DUMP C9H11N2O8P + 5,10-Methylenetetrahydrofolate -> 7,8-Dihydrofolate + DTMP C10H13N2O8P | cytosol | 2.1.1.45 | thyA | -
DTMPK: DTMP kinase | ATP C10H12N5O13P3 + DTMP C10H13N2O8P <-> ADP C10H12N5O10P2 + DTDP C10H13N2O11P2 | cytosol | 2.7.4.12, 2.7.4.13, 2.7.4.9 | tmk | -
NDPK4: Nucleoside-diphosphate kinase (ATP:dTDP) | ATP C10H12N5O13P3 + DTDP C10H13N2O11P2 <-> ADP C10H12N5O10P2 + DTTP C10H13N2O14P3 | cytosol | 2.7.4.6 | adk or ndk | -
GUAPRT: Guanine phosphoribosyltransferase | Guanine + 5-Phospho-alpha-D-ribose 1-diphosphate -> GMP C10H12N5O8P + Diphosphate | cytosol | 2.4.2.22, 2.4.2.7, 2.4.2.8 | hpt or gpt | -
GK1: Guanylate kinase (GMP:ATP) | ATP C10H12N5O13P3 + GMP C10H12N5O8P <-> ADP C10H12N5O10P2 + GDP C10H12N5O11P2 | cytosol | 2.7.4.8 | gmk | -
HXPRT: Hypoxanthine phosphoribosyltransferase (Hypoxanthine) | Hypoxanthine + 5-Phospho-alpha-D-ribose 1-diphosphate -> IMP C10H11N4O8P + Diphosphate | cytosol | 2.4.2.8 | hpt or gpt | -
NNATr: Nicotinate-nucleotide adenylyltransferase | ATP C10H12N5O13P3 + H+ + Nicotinate D-ribonucleotide <-> Deamino-NAD+ + Diphosphate | cytosol | 2.7.7.1, 2.7.7.18 | nadD | -
NDPK1: Nucleoside-diphosphate kinase (ATP:GDP) | ATP C10H12N5O13P3 + GDP C10H12N5O11P2 <-> ADP C10H12N5O10P2 + GTP C10H12N5O14P3 | cytosol | 2.7.4.6 | adk or ndk | -
NTD10pp: 5'-nucleotidase (XMP) | H2O + Xanthosine 5'-phosphate -> Phosphate + Xanthosine | periplasm | 3.1.3.5 | ushA or aphA | -
NTD11pp: 5'-nucleotidase (IMP) | H2O + IMP C10H11N4O8P -> Inosine + Phosphate | periplasm | 3.1.3.5, 3.1.3.99 | ushA or aphA | -
NTD12pp: 5'-nucleotidase (dIMP) (periplasm) | DIMP C10H12N4O7P + H2O -> Deoxyinosine + Phosphate | periplasm | - | ushA or aphA | -
NTD1pp: 5'-nucleotidase (dUMP) | DUMP C9H11N2O8P + H2O -> Deoxyuridine + Phosphate | periplasm | 3.1.3.5, 3.1.3.89 | ushA or aphA | -
NTD2pp: 5'-nucleotidase (UMP) | H2O + UMP C9H11N2O9P -> Phosphate + Uridine | periplasm | 3.1.3.5 | ushA or aphA | -
NTD3pp: 5'-nucleotidase (dCMP) | DCMP C9H12N3O7P + H2O -> Deoxycytidine + Phosphate | periplasm | 3.1.3.5, 3.1.3.89 | ushA or aphA | -
NTD4pp: 5'-nucleotidase (CMP) | CMP C9H12N3O8P + H2O -> Cytidine + Phosphate | periplasm | 3.1.3.5, 3.1.3.91 | ushA or aphA | -
NTD9pp: 5'-nucleotidase (GMP) | GMP C10H12N5O8P + H2O -> Guanosine + Phosphate | periplasm | 3.1.3.5 | ushA or aphA | -
NTD5pp: 5'-nucleotidase (dTMP) | DTMP C10H13N2O8P + H2O -> Thymidine C10H14N2O5 + Phosphate | periplasm | 3.1.3.35, 3.1.3.5, 3.1.3.89 | ushA or aphA | -
NTD6pp: 5'-nucleotidase (dAMP) | DAMP C10H12N5O6P + H2O -> Deoxyadenosine + Phosphate | periplasm | 3.1.3.5, 3.1.3.89 | ushA or aphA | -
NTD7pp: 5'-nucleotidase (AMP) | AMP C10H12N5O7P + H2O -> Adenosine + Phosphate | periplasm | 3.1.3.5 | ushA or aphA | -
NTD8pp: 5'-nucleotidase (dGMP) | DGMP C10H12N5O7P + H2O -> Deoxyguanosine + Phosphate | periplasm | 3.1.3.5, 3.1.3.89 | ushA or aphA | -
NTPP2: Nucleoside triphosphate pyrophosphorylase (gtp) | GTP C10H12N5O14P3 + H2O -> GMP C10H12N5O8P + H+ + Diphosphate | cytosol | 3.6.1.-, 3.6.1.8, 3.6.1.9 | mutT or mazG | -
PUNP1: Purine-nucleoside phosphorylase (Adenosine) | Adenosine + Phosphate <-> Adenine + Alpha-D-Ribose 1-phosphate | cytosol | 2.4.2.1 | deoD | -
ADPT: Adenine phosphoribosyltransferase | Adenine + 5-Phospho-alpha-D-ribose 1-diphosphate -> AMP C10H12N5O7P + Diphosphate | cytosol | 2.4.2.7, 2.4.2.8 | apt | -
TMDK1: Thymidine kinase (ATP:thymidine) | ATP C10H12N5O13P3 + Thymidine C10H14N2O5 -> ADP C10H12N5O10P2 + DTMP C10H13N2O8P + H+ | cytosol | 2.7.1.145, 2.7.1.21 | tdk | -
XPPT: Xanthine phosphoribosyltransferase | 5-Phospho-alpha-D-ribose 1-diphosphate + Xanthine -> Diphosphate + Xanthosine 5'-phosphate | cytosol | 2.4.2.22, 2.4.2.8 | gpt | -
UMPK: UMP kinase | ATP C10H12N5O13P3 + UMP C9H11N2O9P <-> ADP C10H12N5O10P2 + UDP C9H11N2O12P2 | cytosol | 2.7.4.14, 2.7.4.22, 2.7.4.4 | pyrH or cmk | -
NDPK2: Nucleoside-diphosphate kinase (ATP:UDP) | ATP C10H12N5O13P3 + UDP C9H11N2O12P2 <-> ADP C10H12N5O10P2 + UTP C9H11N2O15P3 | cytosol | 2.7.4.6 | adk or ndk | -
RNDR4: Ribonucleoside-diphosphate reductase (UDP) | Reduced thioredoxin + UDP C9H11N2O12P2 -> DUDP C9H11N2O11P2 + H2O + Oxidized thioredoxin | cytosol | 1.17.4.1 | (nrdA and nrdB and trxC) or (nrdA and nrdB and trxA) | -
NDPK6: Nucleoside-diphosphate kinase (ATP:dUDP) | ATP C10H12N5O13P3 + DUDP C9H11N2O11P2 <-> ADP C10H12N5O10P2 + DUTP C9H11N2O14P3 | cytosol | 2.7.4.6 | adk or ndk | -
DUTPDP: DUTP diphosphatase | DUTP C9H11N2O14P3 + H2O -> DUMP C9H11N2O8P + H+ + Diphosphate | cytosol | 3.6.1.-, 3.6.1.23, 3.6.1.9 | nudI or dut | -
RNDR1: Ribonucleoside-diphosphate reductase (ADP) | ADP C10H12N5O10P2 + Reduced thioredoxin -> DADP C10H12N5O9P2 + H2O + Oxidized thioredoxin | cytosol | 1.17.4.1 | (nrdA and nrdB and trxC) or (nrdA and nrdB and trxA) | -
NDPK8: Nucleoside-diphosphate kinase (ATP:dADP) | ATP C10H12N5O13P3 + DADP C10H12N5O9P2 <-> ADP C10H12N5O10P2 + DATP C10H12N5O12P3 | cytosol | 2.7.4.6 | adk or ndk | -
RNDR2: Ribonucleoside-diphosphate reductase (GDP) | GDP C10H12N5O11P2 + Reduced thioredoxin -> DGDP C10H12N5O10P2 + H2O + Oxidized thioredoxin | cytosol | 1.17.4.1 | (nrdA and nrdB and trxC) or (nrdA and nrdB and trxA) | -
NDPK5: Nucleoside-diphosphate kinase (ATP:dGDP) | ATP C10H12N5O13P3 + DGDP C10H12N5O10P2 <-> ADP C10H12N5O10P2 + DGTP C10H12N5O13P3 | cytosol | 2.7.4.6 | adk or ndk | -
NTPP1: Nucleoside triphosphate pyrophosphorylase (dgtp) | DGTP C10H12N5O13P3 + H2O -> DGMP C10H12N5O7P + H+ + Diphosphate | cytosol | 3.6.1.-, 3.6.1.19, 3.6.1.9 | mutT or mazG | -

Genes: adk, apt, cmk, tmk, tdk, nudI, dut, gmk, hpt, gpt, ndk, nadD, ushA, aphA, mutT, mazG, deoD, thyA, pyrH, nrdA, nrdB, trxC, trxA